AGORA2 Escherichia coli KTE91: Nucleotide interconversion
Organism: Escherichia coli KTE91
87 reactions and 74 genes.

- 2,3-cyclic UMP(1-) + H2O → 3-UMP(2-) + H+ in the cytosol. 2,3-Cyclic UMP 3-nucleotidohydrolase (EC 3.1.4.16), encoded by A1WA_RS01840. MetaNetX MNXR34.
- 2,3-Cyclic CMP + H2O → 3-cmp + H+ in the cytosol. 2,3-Cyclic CMP 3-nucleotidohydrolase (EC 3.1.4.16), encoded by A1WA_RS01840. MetaNetX MNXR35.
- 2,3-Cyclic AMP + H2O → 3-AMP(2-) + H+ in the cytosol. 2,3-Cyclic AMP 3-nucleotidohydrolase (EC 3.1.4.16), encoded by A1WA_RS01840. MetaNetX MNXR36.
- 2,3-Cyclic GMP + H2O → 3-GMP + H+ in the cytosol. 2,3-Cyclic GMP 3-nucleotidohydrolase (EC 3.1.4.16), encoded by A1WA_RS01840. MetaNetX MNXR37.
- AMP + ATP ⇌ 2 ADP in the cytosol. Adenylate Kinase (EC 2.7.4.3), encoded by 1182694.3.462_17.peg. Rhea 12976; KEGG R00127; MetaNetX MNXR95450.
- AMP + GTP ⇌ ADP + GDP in the cytosol. Adentylate Kinase (GTP) (EC 2.7.4.10, 2.7.4.4), encoded by 1182694.3.462_17.peg. MetaNetX MNXR95452.
- ATP → 3,5-cyclic AMP(1-) + Diphosphate in the cytosol. Adenylate Cyclase (EC 4.6.1.1), encoded by (A1WA_RS07580 or WP_001593830.1 or A1WA_RS03930) or (A1WA_RS03930 or WP_001593830.1 or A1WA_RS07580). Rhea 15392; KEGG R00089; MetaNetX MNXR95444.
- 3,5-cyclic AMP(1-) + H2O → AMP + H+ in the cytosol. 3, 5-Cyclic-Nucleotide Phosphodiesterase (EC 3.1.4.17, 3.1.4.53), encoded by A1WA_RS0123330. Rhea 25280; KEGG R00191; MetaNetX MNXR95886.
- ADPribose + H2O → AMP + 2 H+ + alpha-D-Ribose 5-phosphate in the cytosol. ADPribose Diphosphatase (EC 3.6.1.13), encoded by A1WA_RS07670. MetaNetX MNXR95480.
- AMP + H2O → Adenine + alpha-D-Ribose 5-phosphate in the cytosol. AMP nucleosidase (EC 3.2.2.4), encoded by A1WA_RS13460 or WP_001060244.1. MetaNetX MNXR68363.
- Adenine + H2O + H+ → Hypoxanthine + Ammonium in the cytosol. adenine deaminase (EC 3.5.4.2), encoded by WP_001593808.1 or A1WA_RS04640. Rhea 23691; KEGG R01244; MetaNetX MNXR95443.
- H2O + Hypoxanthine + NAD+ → H+ + NADH + Xanthine in the cytosol. hypoxanthine dehydrogenase (EC 1.17.1.4), encoded by A1WA_RS21945 or A1WA_RS08915 or A1WA_RS08910 or A1WA_RS08905. Rhea 24673; KEGG R01768; MetaNetX MNXR100747.
- phosphate + xanthosine ⇌ alpha-D-Ribose 1-phosphate + Xanthine in the cytosol. Purine-Nucleoside Phosphorylase (Xanthosine) (EC 2.4.2.-, 2.4.2.1), encoded by A1WA_RS01055 or A1WA_RS11040 or (WP_000084573.1 or WP_000224877.1). Rhea 27641; KEGG R02297; MetaNetX MNXR103349.
- Adenosine + phosphate ⇌ Adenine + alpha-D-Ribose 1-phosphate in the cytosol. Purine-Nucleoside Phosphorylase (Adenosine) (EC 2.4.2.1), encoded by A1WA_RS01055 or A1WA_RS11040 or (WP_000084573.1 or WP_000224877.1). Rhea 27645; KEGG R01561; MetaNetX MNXR103343.
- P(1),P(4)-bis(5-adenosyl) tetraphosphate(4-) + H2O → 2 ADP + 2 H+ in the cytosol. Ap4A hydrolase (EC 3.6.1.41), encoded by A1WA_RS00735. MetaNetX MNXR734.
- H2O + adenosine 3,5-bismonophosphate(4-) → AMP + phosphate in the cytosol. 3, 5-Bisphosphate Nucleotidase (EC 3.1.3.7, 3.1.3.97), encoded by A1WA_RS01835. Rhea 10043; KEGG R00188; MetaNetX MNXR96321.
- 3,5-Cyclic nucleotide + H2O ⇌ Nucleoside 5-phosphate in the cytosol. 3,5-Cyclic-nucleotide 5-nucleotidohydrolase, encoded by A1WA_RS0123330.
- ATP + Cytidine → ADP + CMP + H+ in the cytosol. ATPcytidine 5-Phosphotransferase (EC 2.7.1.213, 2.7.1.48), encoded by A1WA_RS12985 or WP_001295424.1 or (WP_001593640.1 or A1WA_RS09275). Rhea 24677; KEGG R00513; MetaNetX MNXR97041.
- Cytidine + GTP → CMP + GDP + H+ in the cytosol. cytidine kinase (GTP) (EC 2.7.1.213, 2.7.1.48), encoded by A1WA_RS12985 or WP_001295424.1 or (WP_001593640.1 or A1WA_RS09275). Rhea 28165; KEGG R00517; MetaNetX MNXR97042.
- ATP + CMP ⇌ ADP + CDP in the cytosol. Cytidylate Kinase (CMP) (EC 2.7.4.14, 2.7.4.25), encoded by WP_000125016.1 or A1WA_RS18660. Rhea 11603; KEGG R00512; MetaNetX MNXR97047.
- AMP + CTP ⇌ ADP + CDP in the cytosol. adenylate kinase (CTP), encoded by 1182694.3.462_17.peg.
- ATP + CDP ⇌ ADP + CTP in the cytosol. Nucleoside-Diphosphate Kinase (ATP:CDP) (EC 2.7.4.6), encoded by A1WA_RS10500 or WP_000963837.1. Rhea 25240; KEGG R00570; MetaNetX MNXR101936.
- CTP + H2O + H+ → Ammonium + UTP in the cytosol. dCTP deaminase (EC 3.5.4.13), encoded by WP_001234767.1 or A1WA_RS12990. MetaNetX MNXR82167.
- ATP + Ammonium + UTP → ADP + CTP + 2 H+ + phosphate in the cytosol. CTP Synthase (NH3) (EC 6.3.4.2), encoded by A1WA_RS09390 or (WP_000207685.1 or A1WA_RS06995). Rhea 16600; KEGG R00571; MetaNetX MNXR96944.
- CTP + Reduced thioredoxin → dCTP + H2O + Oxidized thioredoxin in the cytosol. ribonucleoside-triphosphate reductase (CTP) (EC 1.17.4.2), encoded by A1WA_RS01730. KEGG R02022; MetaNetX MNXR104076.
- AMP + dCTP ⇌ ADP + dCDP in the cytosol. adenylate kinase (dCTP), encoded by 1182694.3.462_17.peg.
- ATP + dCMP ⇌ ADP + dCDP in the cytosol. Cytidylate Kinase (dCMP) (EC 2.7.4.13, 2.7.4.14, 2.7.4.25), encoded by A1WA_RS18660 or WP_000125016.1. Rhea 25097; KEGG R01665; MetaNetX MNXR97053.
- ATP + dCDP ⇌ ADP + dCTP in the cytosol. Nucleoside-Diphosphate Kinase (ATP:dCDP) (EC 2.7.4.6), encoded by A1WA_RS10500 or WP_000963837.1. Rhea 27681; KEGG R02326; MetaNetX MNXR101939.
- dCTP + H2O + H+ → dUTP + Ammonium in the cytosol. dCTP deaminase (EC 3.5.4.13), encoded by WP_001234767.1 or A1WA_RS12990. Rhea 22683; KEGG R02325; MetaNetX MNXR97201.
- AMP + dUTP ⇌ ADP + dUDP in the cytosol. adenylate kinase (dUTP), encoded by 1182694.3.462_17.peg.
- ATP + dUDP ⇌ ADP + dUTP in the cytosol. Nucleoside-Diphosphate Kinase (ATP:dUDP) (EC 2.7.4.6), encoded by A1WA_RS10500 or WP_000963837.1. Rhea 28585; KEGG R02331; MetaNetX MNXR101938.
- ATP + dUMP ⇌ ADP + dUDP in the cytosol. ATP:dUMP Phosphotransferase (EC 3.2.1.18), encoded by A1WA_RS02470 or A1WA_RS04795 or WP_001295237.1. MetaNetX MNXR70065.
- Cytidine + UTP → CMP + H+ + UDP in the cytosol. UTPcytidine 5-phosphotransferase (EC 2.7.1.48), encoded by A1WA_RS12985 or WP_001295424.1 or (WP_001593640.1 or A1WA_RS09275). MetaNetX MNXR73672.
- ATP + UDP ⇌ ADP + UTP in the cytosol. Nucleoside-Diphosphate Kinase (ATP:UDP) (EC 2.7.4.6), encoded by 1182694.3.2663_16.peg. Rhea 25101; KEGG R00156; MetaNetX MNXR101935.
- Reduced thioredoxin + UTP → dUTP + H2O + Oxidized thioredoxin in the cytosol. ribonucleoside-triphosphate reductase (UTP) (EC 1.17.4.2), encoded by A1WA_RS01730. KEGG R02023; MetaNetX MNXR104079.
- AMP + UTP ⇌ ADP + UDP in the cytosol. Uridine triphosphate:AMP phosphotransferase (EC 2.7.4.10), encoded by 1182694.3.462_17.peg. MetaNetX MNXR73615.
- CDP + Reduced thioredoxin → dCDP + H2O + Oxidized thioredoxin in the cytosol. Ribonucleoside-Diphosphate Reductase (CDP) (EC 1.17.4.1), encoded by A1WA_RS12020 or (A1WA_RS09930 and A1WA_RS09920 and A1WA_RS09925) or A1WA_RS12025. KEGG R02024; MetaNetX MNXR104064.
- ATP + dGMP ⇌ ADP + dGDP in the cytosol. Deoxyguanylate Kinase (dGMP:ATP) (EC 2.7.4.12, 2.7.4.13, 2.7.4.8), encoded by (A1WA_RS02470 or WP_001295237.1 or A1WA_RS04795) or (A1WA_RS04795 or WP_001295237.1 or A1WA_RS02470). Rhea 12700; KEGG R02090; MetaNetX MNXR97320.
- AMP + dGTP ⇌ ADP + dGDP in the cytosol. adenylate kinase (dGTP), encoded by 1182694.3.462_17.peg.
- ATP + dGDP ⇌ ADP + dGTP in the cytosol. Nucleoside-Diphosphate Kinase (ATP:dGDP) (EC 2.7.4.6), encoded by A1WA_RS10500 or WP_000963837.1. Rhea 27693; KEGG R01857; MetaNetX MNXR96118.
- dGTP + H2O → Deoxyguanosine + triphosphate(5-) in the cytosol. Nucleoside triphosphate tripolyhydrolase (EC 3.1.5.1), encoded by WP_000057067.1. MetaNetX MNXR69563.
- AMP + triphosphate(5-) ⇌ ADP + Diphosphate in the cytosol. adenylate kinase (Inorganic triphosphate) (EC 2.7.4.3), encoded by A1WA_RS21025 or WP_001347617.1. MetaNetX MNXR480.
- ATP + Deoxyuridine → ADP + dUMP + H+ in the cytosol. Deoxyuridine Kinase (ATP:Deoxyuridine) (EC 2.7.1.145, 2.7.1.21), encoded by (WP_000068079.1 or A1WA_RS17180) or WP_001173673.1. Rhea 28209; KEGG R02099; MetaNetX MNXR97817.
- dUMP + 5,10-Methylenetetrahydrofolate → 7,8-Dihydrofolate + dTMP in the cytosol. Thymidylate Synthase (EC 2.1.1.45), encoded by 1182694.3.2956_20.peg. KEGG R02101; MetaNetX MNXR104889.
- ATP + dTMP → ADP + dTDP in the cytosol. DTMP Kinase (EC 2.7.4.12, 2.7.4.13, 2.7.4.9), encoded by A1WA_RS17750 or WP_001257000.1. Rhea 13520; KEGG R02094; MetaNetX MNXR97804.
- AMP + dTTP ⇌ ADP + dTDP in the cytosol. adenylate kinase (dTTP), encoded by 1182694.3.462_17.peg.
- ATP + dTDP ⇌ ADP + dTTP in the cytosol. Nucleoside-Diphosphate Kinase (ATP:dTDP) (EC 2.7.4.6), encoded by A1WA_RS10500 or WP_000963837.1. Rhea 27685; KEGG R02093; MetaNetX MNXR101937.
- Deoxyuridine + phosphate ⇌ 2-Deoxy-D-ribose 1-phosphate + uracil in the cytosol. Deoxyuridine Phosphorylase (EC 2.4.2.1, 2.4.2.2, 2.4.2.3, 2.4.2.4), encoded by A1WA_RS01055 or (WP_000224877.1 or WP_000084573.1). Rhea 22827; KEGG R02484; MetaNetX MNXR97818.
- Guanosine 3-diphosphate 5-triphosphate + H2O → H+ + phosphate + Guanosine 3,5-bis(diphosphate) in the cytosol. guanosine-5-triphosphate,3-diphosphate diphosphatase (EC 3.6.1.40), encoded by WP_001295254.1 or A1WA_RS04070. MetaNetX MNXR69191.
- H2O + Guanosine 3,5-bis(diphosphate) → GDP + Diphosphate in the cytosol. guanosine-3,5-bis(diphosphate) 3-diphosphatase (EC 3.1.7.2), encoded by A1WA_RS04785 or A1WA_RS09370. MetaNetX MNXR69771.
- 2 GTP + H+ ⇌ Bis(5-guanosyl) tetraphosphate/GppppG + Diphosphate in the cytosol. GTP:GTP guanylyltransferase, encoded by WP_000064054.1.
- H2O + Inosine → Hypoxanthine + D-ribose in the cytosol. Inosine hydrolase (EC 3.2.2.8), encoded by A1WA_RS00835 or A1WA_RS12345. MetaNetX MNXR69281.
- ATP + GDP ⇌ ADP + GTP in the cytosol. Nucleoside-Diphosphate Kinase (ATP:GDP) (EC 2.7.4.6), encoded by A1WA_RS10500 or WP_000963837.1. Rhea 27689; KEGG R00330; MetaNetX MNXR96119.
- ATP + dIDP ⇌ ADP + dITP(4-) in the cytosol. Nucleoside-Diphosphate Kinase (ATP:DIDP) (EC 2.7.4.6), encoded by WP_000963837.1. Rhea 30942; KEGG R03530; MetaNetX MNXR101934.
- ATP + Nucleoside phosphate ⇌ ADP + Nucleoside diphosphate in the cytosol. ATP:nucleoside-phosphate phosphotransferase, encoded by A1WA_RS04795 or WP_001295237.1 or A1WA_RS02470.
- dAMP(2-) + H2O → 2-deoxyadenosine + phosphate in the cytosol. 5-Nucleotidase (dAMP) (EC 3.1.3.5, 3.1.3.89), encoded by A1WA_RS20995. Rhea 29374; KEGG R02088; MetaNetX MNXR102036.
- 2-deoxyadenosine + H2O + H+ → Deoxyinosine + Ammonium in the cytosol. Deoxyadenosine Deaminase (EC 3.5.4.4), encoded by A1WA_RS15495 or WP_000567490.1. Rhea 28193; KEGG R02556; MetaNetX MNXR97076.
- AMP + H2O → Adenosine + phosphate in the cytosol. 5-Nucleotidase (AMP) (EC 3.1.3.5), encoded by A1WA_RS20995. Rhea 29378; KEGG R00183; MetaNetX MNXR102037.
- Adenosine + ATP → ADP + AMP + H+ in the cytosol. Adenosine Kinase (EC 2.7.1.20, 2.7.1.74), encoded by A1WA_RS00485 or WP_001269520.1. Rhea 20827; KEGG R00185; MetaNetX MNXR95456.
- dGMP + H2O → Deoxyguanosine + phosphate in the cytosol. 5-Nucleotidase (dGMP) (EC 3.1.3.5, 3.1.3.89), encoded by A1WA_RS20995. Rhea 29382; KEGG R01968; MetaNetX MNXR102038.
- 3,5-cyclic GMP(1-) + H2O → GMP + H+ in the cytosol. 3, 5-Cyclic-Nucleotide Phosphodiesterase (EC 3.1.4.17, 3.1.4.35), encoded by A1WA_RS0123330. Rhea 16960; KEGG R01234; MetaNetX MNXR100078.
- ATP + GMP ⇌ ADP + GDP in the cytosol. Guanylate Kinase (GMP:ATP) (EC 2.7.4.8), encoded by (A1WA_RS04795 or WP_001295237.1 or A1WA_RS02470) or (A1WA_RS04795 or WP_001295237.1 or A1WA_RS02470). Rhea 20783; KEGG R00332; MetaNetX MNXR100144.
- dATP + GMP ⇌ dADP + GDP in the cytosol. guanylate kinase (GMPdATP) (EC 2.7.4.8), encoded by A1WA_RS02470 or A1WA_RS04795 or WP_001295237.1. MetaNetX MNXR69139.
- AMP + dATP ⇌ ADP + dADP in the cytosol. adenylate kinase (dATP), encoded by 1182694.3.462_17.peg.
- ATP + dADP ⇌ ADP + dATP in the cytosol. Nucleoside-Diphosphate Kinase (ATP:dADP) (EC 2.7.4.6), encoded by A1WA_RS10500 or WP_000963837.1. Rhea 27677; KEGG R01137; MetaNetX MNXR101940.
- ATP + dAMP(2-) ⇌ ADP + dADP in the cytosol. ATP:AMP Phosphotransferase Ec:2.7.4.11, encoded by WP_001347617.1 or A1WA_RS21025. MetaNetX MNXR68634.
- GMP + 2 H+ + NADPH → IMP + NADP+ + Ammonium in the cytosol. GMP Reductase (EC 1.7.1.7), encoded by 1182694.3.4805.peg. Rhea 17188; KEGG R01134; MetaNetX MNXR100382.
- L-aspartate + GTP + IMP → N6-(1,2-Dicarboxyethyl)-AMP + GDP + 2 H+ + phosphate in the cytosol. Adenylosuccinate Synthase (EC 6.3.4.4), encoded by 1182694.3.4469.peg. Rhea 15756; KEGG R01135; MetaNetX MNXR95495.
- H2O + IMP + NAD+ → H+ + NADH + Xanthosine 5-phosphate in the cytosol. IMP Dehydrogenase (EC 1.1.1.205), encoded by 1182694.3.2651_19.peg. Rhea 11711; KEGG R01130; MetaNetX MNXR100830.
- ATP + L-glutamine + H2O + Xanthosine 5-phosphate → AMP + L-glutamate + GMP + 2 H+ + Diphosphate in the cytosol. GMP Synthase (EC 6.3.5.2), encoded by 1182694.3.2652_17.peg. Rhea 11683; KEGG R01231; MetaNetX MNXR100384.
- GMP + H2O → Guanosine + phosphate in the cytosol. 5-Nucleotidase (GMP) (EC 3.1.3.5), encoded by A1WA_RS20995. Rhea 27717; KEGG R01227; MetaNetX MNXR100381.
- Guanosine + H2O → Guanine + D-ribose in the cytosol. Guanosine ribohydrolase (EC 3.2.2.1), encoded by A1WA_RS12345 or A1WA_RS00835. MetaNetX MNXR69180.
- ATP + Guanosine → ADP + GMP + H+ in the cytosol. guanosine kinase (EC 2.7.1.73), encoded by A1WA_RS21010. MetaNetX MNXR2817.
- Guanosine + H2O + H+ ⇌ Ammonium + xanthosine in the cytosol. Guanosine Aminohydrolase (EC 3.5.4.15), encoded by A1WA_RS13195. KEGG R02145; MetaNetX MNXR105466.
- H2O + xanthosine → D-ribose + Xanthine in the cytosol. Xanthosine hydrolase (EC 3.2.2.8), encoded by A1WA_RS00835 or A1WA_RS12345. MetaNetX MNXR70077.
- H2O + Xanthosine 5-phosphate → phosphate + xanthosine in the cytosol. 5-Nucleotidase (XMP) (EC 3.1.3.5), encoded by A1WA_RS20995. Rhea 28533; KEGG R02719; MetaNetX MNXR102029.
- ADP + Reduced thioredoxin → dADP + H2O + Oxidized thioredoxin in the cytosol. Ribonucleoside-Diphosphate Reductase (ADP) (EC 1.17.4.1), encoded by A1WA_RS12020 or (A1WA_RS09930 and A1WA_RS09920 and A1WA_RS09925) or A1WA_RS12025. KEGG R02017; MetaNetX MNXR104060.
- GDP + Reduced thioredoxin → dGDP + H2O + Oxidized thioredoxin in the cytosol. Ribonucleoside-Diphosphate Reductase (GDP) (EC 1.17.4.1), encoded by A1WA_RS12020 or (A1WA_RS09925 and A1WA_RS09920 and A1WA_RS09930) or A1WA_RS12025. KEGG R02019; MetaNetX MNXR104062.
- Reduced thioredoxin + UDP → dUDP + H2O + Oxidized thioredoxin in the cytosol. Ribonucleoside-Diphosphate Reductase (UDP) (EC 1.17.4.1), encoded by A1WA_RS12020 or (A1WA_RS09925 and A1WA_RS09920 and A1WA_RS09930) or A1WA_RS12025. KEGG R02018; MetaNetX MNXR104066.
- ATP + Reduced thioredoxin → dATP + H2O + Oxidized thioredoxin in the cytosol. ribonucleoside-triphosphate reductase (ATP) (EC 1.17.4.2), encoded by A1WA_RS01730. KEGG R02014; MetaNetX MNXR104070.
- GTP + Reduced thioredoxin → dGTP + H2O + Oxidized thioredoxin in the cytosol. ribonucleoside-triphosphate reductase (GTP) (EC 1.17.4.2), encoded by A1WA_RS01730. KEGG R02020; MetaNetX MNXR104073.
- ATP + H+ + sulfate → 5-adenylyl sulfate(2-) + Diphosphate in the cytosol. Sulfate Adenylyltransferase (EC 2.7.7.4), encoded by 1182694.3.2874_9.peg or 1182694.3.2875_10.peg. KEGG R00529; MetaNetX MNXR104240.
- 5-adenylyl sulfate(2-) + ATP → ADP + H+ + Phosphoadenosine phosphosulfate in the cytosol. Adenylyl-Sulfate Kinase (EC 2.7.1.25), encoded by 1182694.3.2873.peg. Rhea 24155; KEGG R00509; MetaNetX MNXR95159.
- ATP + Thymidine → ADP + dTMP + H+ in the cytosol. Thymidine Kinase (ATP:Thymidine) (EC 2.7.1.145, 2.7.1.21), encoded by (A1WA_RS17180 or WP_000068079.1) or WP_001173673.1. KEGG R01567; MetaNetX MNXR104885.
- ATP + UMP ⇌ ADP + UDP in the cytosol. UMP Kinase (EC 2.7.4.14, 2.7.4.22, 2.7.4.4), encoded by (A1WA_RS21025 or WP_001347617.1) or (A1WA_RS04795 or WP_001295237.1 or A1WA_RS02470). KEGG R00158; MetaNetX MNXR105118.
- Cytidine + ITP(3-) → CMP + H+ + IDP(3-) in the cytosol. ITPcytidine 5-phosphotransferase (EC 2.7.4.14), encoded by (A1WA_RS18660 or WP_000125016.1) or (WP_001593640.1 or A1WA_RS09275). MetaNetX MNXR73711.
- ATP + IDP(3-) ⇌ ADP + ITP(3-) in the cytosol. Nucleoside-Diphosphate Kinase (ATP:IDP) (EC 2.7.4.6), encoded by A1WA_RS10500 or WP_000963837.1. Rhea 30350; KEGG R00722; MetaNetX MNXR101941.

Genes: A1WA_RS01840, WP_001593808.1, A1WA_RS04640, 1182694.3.462_17.peg, A1WA_RS21025, WP_001347617.1, A1WA_RS07580, WP_001593830.1, A1WA_RS03930, A1WA_RS00485, WP_001269520.1, A1WA_RS07670, 1182694.3.2873.peg, 1182694.3.4469.peg, A1WA_RS13460, WP_001060244.1, A1WA_RS00735, A1WA_RS01835, A1WA_RS0123330, A1WA_RS09390, WP_000207685.1, A1WA_RS06995, A1WA_RS12985, WP_001295424.1, WP_001593640.1, A1WA_RS09275, A1WA_RS18660, WP_000125016.1, A1WA_RS15495, WP_000567490.1, WP_001234767.1, A1WA_RS12990, A1WA_RS02470, WP_001295237.1, A1WA_RS04795, A1WA_RS17750, WP_001257000.1, WP_000068079.1, A1WA_RS17180, WP_001173673.1, A1WA_RS01055, WP_000224877.1, WP_000084573.1, 1182694.3.4805.peg, 1182694.3.2652_17.peg, A1WA_RS12345, A1WA_RS00835, A1WA_RS21010, WP_001295254.1, A1WA_RS04070, WP_000064054.1, A1WA_RS21945, A1WA_RS08915, A1WA_RS08910, A1WA_RS08905, 1182694.3.2651_19.peg, A1WA_RS10500, WP_000963837.1, 1182694.3.2663_16.peg, A1WA_RS20995, WP_000057067.1, A1WA_RS04785, A1WA_RS09370, A1WA_RS11040, A1WA_RS12020, A1WA_RS09930, A1WA_RS09920, A1WA_RS09925, A1WA_RS12025, A1WA_RS01730, 1182694.3.2874_9.peg, 1182694.3.2875_10.peg, 1182694.3.2956_20.peg, A1WA_RS13195